# Cardiolipin Biosynthesis CL(11:0/17:0/19:0/i-20:0) (SMP0184950)

Organism: Homo sapiens
Category: Metabolite Pathway / Metabolic

## Description
Cardiolipin (CL) is an important component of the inner mitochondrial membrane where it constitutes about 20% of the total lipid composition. It is essential for the optimal function of numerous enzymes that are involved in mitochondrial energy metabolism (Wikipedia). Cardiolipin biosynthesis occurs mainly in the mitochondria, but there also exists an alternative synthesis route for CDP-diacylglycerol that takes place in the endoplasmic reticulum. This second route may supplement this pathway. All membrane-localized enzymes are coloured dark green in the image. First, dihydroxyacetone phosphate (or glycerone phosphate) from glycolysis is used by the cytosolic enzyme glycerol-3-phosphate dehydrogenase [NAD(+)] to synthesize sn-glycerol 3-phosphate. Second, the mitochondrial outer membrane enzyme glycerol-3-phosphate acyltransferase esterifies an acyl-group to the sn-1 position of sn-glycerol 3-phosphate to form 1-acyl-sn-glycerol 3-phosphate (lysophosphatidic acid or LPA). Third, the enzyme 1-acyl-sn-glycerol-3-phosphate acyltransferase converts LPA into phosphatidic acid (PA or 1,2-diacyl-sn-glycerol 3-phosphate) by esterifying an acyl-group to the sn-2 position of the glycerol backbone. PA is then transferred to the inner mitochondrial membrane to continue cardiolipin synthesis. Fourth, magnesium-dependent phosphatidate cytidylyltransferase catalyzes the conversion of PA into CDP-diacylglycerol. Fifth, CDP-diacylglycerol--glycerol-3-phosphate 3-phosphatidyltransferase synthesizes phosphatidylglycerophosphate (PGP). Sixth, phosphatidylglycerophosphatase and protein-tyrosine phosphatase dephosphorylates PGP to form phosphatidylglycerol (PG). Last, cardiolipin synthase catalyzes the synthesis of cardiolipin by transferring a phosphatidyl group from a second CDP-diacylglycerol to PG. It requires a divalent metal cation cofactor.

## References
PMID 16678169, PMID 21173190, PMID 22409430, PMID 16460752, PMID 24549054, PMID 7772607, PMID 14702039, PMID 17974005